Pathway: Chloroalkane and chloroalkene degradation - Corynebacterium diphtheriae HC04
KEGG pathway cda00625
Organism: Corynebacterium diphtheriae HC04 (Prokaryotes > Bacteria > Actinomycetota > Corynebacterium)
Projected from a reference pathway through KEGG orthologs, so not all of it need apply to this organism.
Class: Metabolism > Xenobiotics biodegradation and metabolism

## Reactions
  trans-3-Chloro-2-propene-1-ol => trans-3-Chloroallyl aldehyde. trans-3-Chloro-2-propene-1-ol + NAD+ <=> trans-3-Chloroallyl aldehyde + NADH + H+ (R05233, EC 1.1.1.1). Catalysed by alcohol dehydrogenase, propanol-preferring: adhA (CDHC04_2039).
  cis-3-Chloro-2-propene-1-ol => cis-3-Chloroallyl aldehyde. cis-3-Chloro-2-propene-1-ol + NAD+ <=> cis-3-Chloroallyl aldehyde + NADH + H+ (R05234, EC 1.1.1.1). Catalysed by alcohol dehydrogenase, propanol-preferring: adhA.
